AGORA2 Staphylococcus aureus subsp aureus IS 88: ROS detoxification
Organism: Staphylococcus aureus subsp aureus IS 88
3 reactions and 8 genes.

1. Superoxide Dismutase (SPODM), EC 1.15.1.1
   2 H+ + 2 superoxide -> Hydrogen peroxide + O2  (cytosol)
   Genes: (IS88_RS11855 or IS88_RS14555) or (IS88_RS14555 or IS88_RS11855)

2. hydrogen peroxide reductase (thioredoxin) (THIORDXi), EC 1.11.1.7
   Hydrogen peroxide + Reduced thioredoxin -> 2 H2O + Oxidized thioredoxin  (cytosol)
   Genes: IS88_RS12180 or IS88_RS12475 or IS88_RS11260 or IS88_RS15735 or IS88_RS12505

3. Hydrogen-Peroxide:Hydrogen-Peroxide Oxidoreductase Ec:1.11.1.6 (r0010)
   2 Hydrogen peroxide -> 2 H2O + O2  (cytosol)
   Genes: IS88_RS14235

Genes: IS88_RS11855, IS88_RS14555, IS88_RS12180, IS88_RS12475, IS88_RS11260, IS88_RS15735, IS88_RS12505, IS88_RS14235